bin.2.orig (franciscozorrilla/metaGEM): Membrane Metabolism
Organism: an organism or community that the file does not name
9 reactions.
The model file names no subsystems; reactions are grouped by the subsystem or pathway that their identifiers have in BiGG, VMH, KEGG or MetaCyc, so a group may be only a fragment of its pathway.

- 3 H+ + (S)-Methylmalonyl-CoA + 2 Nicotinamide adenine dinucleotide phosphate - reduced + Arachidic acid → CO2 + Coenzyme A + H2O + 2 Nicotinamide adenine dinucleotide phosphate + Methyl behenic acid in the cytosol. FASm220, no gene assigned.
- 3 H+ + (S)-Methylmalonyl-CoA + 2 Nicotinamide adenine dinucleotide phosphate - reduced + Methyl behenic acid → CO2 + Coenzyme A + H2O + 2 Nicotinamide adenine dinucleotide phosphate + Dimethyl lignoceric acid in the cytosol. FASm240, no gene assigned.
- 3 H+ + (S)-Methylmalonyl-CoA + 2 Nicotinamide adenine dinucleotide phosphate - reduced + Dimethyl lignoceric acid → CO2 + Coenzyme A + H2O + 2 Nicotinamide adenine dinucleotide phosphate + Tri-methyl hexacosanoate in the cytosol. FASm260, no gene assigned.
- 3 H+ + (S)-Methylmalonyl-CoA + 2 Nicotinamide adenine dinucleotide phosphate - reduced + Tri-methyl hexacosanoate → CO2 + Coenzyme A + H2O + 2 Nicotinamide adenine dinucleotide phosphate + Tetra-methyl octacosanoate in the cytosol. FASm280, no gene assigned.
- 2 H+ + 2 Tetra-methyl octacosanoate + Phthiocerol A → 2 H2O + Phthiocerol dimycocerosate A (Mtb) in the cytosol. PDIMAS, no gene assigned.
- 14 H+ + 2 Malonyl-CoA + 2 (S)-Methylmalonyl-CoA + 10 Nicotinamide adenine dinucleotide phosphate - reduced + Eicosanoyl-ACP (n-C20:0) → 2 CO2 + 4 Coenzyme A + 5 H2O + 10 Nicotinamide adenine dinucleotide phosphate + Phthiocerol precursor bound ACP in the cytosol. PREPTHS, no gene assigned.
- H2O + Phthiocerol precursor bound ACP → Acyl carrier protein + H+ + Phthiocerol precursor in the cytosol. PREPHACPH, no gene assigned.
- H+ + Phthiocerol precursor → CO2 + Phthiodolone in the cytosol. PHTHDLS, no gene assigned.
- S-Adenosyl-L-methionine + Nicotinamide adenine dinucleotide phosphate - reduced + Phthiodolone → S-Adenosyl-L-homocysteine + Nicotinamide adenine dinucleotide phosphate + Phthiocerol A in the cytosol. PHTHS, no gene assigned.